One subsystem of blankName (saracardoso/Metabolic_Models), a genome-scale metabolic model of Homo sapiens: 25 reactions and 19 genes.

reaction | equation | compartment | EC | gene rule | PMID
MAR00010 | 1-acylglycerol-VLDL pool + H2O -> glycerol + fatty acid-VLDL pool | cytosol | 3.1.1.23 | MGLL or ABHD12 or ABHD6 | - Closed in the default model.
MAR00011 | 0.5 fatty acid-chylomicron pool + 0.5 fatty acid-VLDL pool -> fatty acid-uptake pool | extracellular | - | - | - Closed in the default model.
MAR00012 | fatty acid-uptake pool -> 0.0001 (10Z)-heptadecenoic acid + 0.0001 (11Z,14Z)-eicosadienoic acid + 0.0001 (11Z,14Z,17Z)-eicosatrienoic acid + 0.0001 (13Z)-eicosenoic acid + 0.0001 (13Z)-octadecenoic acid + 0.0001 (13Z,16Z)-docosadienoic acid + 0.0001 (4Z,7Z,10Z,13Z,16Z)-DPA + 0.0001 (6Z,9Z)-octadecadienoic acid + 0.0001 (6Z,9Z,12Z,15Z,18Z)-TPA + 0.0001 (6Z,9Z,12Z,15Z,18Z,21Z)-THA + 0.0001 (7Z)-octadecenoic acid + 0.0001 (7Z)-tetradecenoic acid + 0.0001 (9E)-tetradecenoic acid + 0.0001 (9Z,12Z,15Z,18Z)-TTA + 0.0001 (9Z,12Z,15Z,18Z,21Z)-TPA + 0.0001 10,13,16,19-docosatetraenoic acid + 0.0001 10,13,16-docosatriynoic acid + 0.0001 12,15,18,21-tetracosatetraenoic acid + 0.0001 13,16,19-docosatrienoic acid + 0.0001 7-palmitoleic acid + 0.0001 8,11-eicosadienoic acid + 0.0001 9-eicosenoic acid + 0.0001 9-heptadecylenic acid + 0.0001 adrenic acid + 0.0082 arachidonate + 0.0001 behenic acid + 0.0001 cerotic acid + 0.0001 cis-cetoleic acid + 0.0001 cis-erucic acid + 0.0001 cis-gondoic acid + 0.0001 cis-vaccenic acid + 0.0041 DHA + 0.002 dihomo-gamma-linolenate + 0.0001 DPA + 0.0001 eicosanoate + 0.0001 elaidate + 0.001 EPA + 0.0001 gamma-linolenate + 0.0001 henicosanoic acid + 0.0001 lauric acid + 0.0001 lignocerate + 0.1535 linoleate + 0.0092 linolenate + 0.0001 margaric acid + 0.0001 mead acid + 0.0338 myristic acid + 0.0001 nervonic acid + 0.0001 nonadecylic acid + 0.3837 oleate + 0.0001 omega-3-arachidonic acid + 0.3015 palmitate + 0.0522 palmitolate + 0.0001 pentadecylic acid + 0.0001 physeteric acid + 0.046 stearate + 0.0001 stearidonic acid + 0.0001 tricosanoic acid + 0.0001 tridecylic acid + 0.0001 ximenic acid | extracellular | - | - | - Closed in the default model.
MAR00013 | HDL -> 20 cholesterol + 160 cholesterol-ester pool + HDL remnant | extracellular | 3.1.1.34 | LPL | - Closed in the default model.
MAR00014 | LDL -> 680 cholesterol + 1515 cholesterol-ester pool + LDL remnant | extracellular | 3.1.1.34 | LPL | -
MAR00477 | 2 bile-PC pool + PC-LD pool + PE-LD pool -> phospholipids extracellular pool | extracellular | - | - | - Closed in the default model.
MAR01185 | 4(R)-hydroxy-dodec-(6Z)-enoate + CoA -> (2E)-dodecenoyl-CoA + H+ + O2 | mitochondria | - | - | -
MAR01227 | 4(S)-hydroxy-dodec-(6Z)-enoate + CoA -> (2E)-dodecenoyl-CoA + H+ + O2 | mitochondria | - | - | -
MAR05233 | HDL remnant -> 2 apoA1 + 30 H+ + 90 PC-LD pool + 25 PE-LD pool + 30 PS-LD pool + 75 SM pool | lysosome | - | - | - Closed in the default model.
MAR05234 | 2 apoA1 + 20 cholesterol + 160 cholesterol-ester pool + 30 H+ + 90 PC-LD pool + 25 PE-LD pool + 30 PS-LD pool + 75 SM pool -> HDL | endoplasmic reticulum | - | - | - Closed in the default model.
MAR05238 | LDL remnant -> 25 2-lysolecithin pool + apoB100 + 110 CDP-diacylglycerol-LD-PI pool + 220 H+ + 425 PC-LD pool + 30 PE-LD pool + 160 SM pool | lysosome | - | - | - Closed in the default model.
MAR05239 | 25 2-lysolecithin pool + apoB100 + 110 CDP-diacylglycerol-LD-PI pool + 680 cholesterol + 1515 cholesterol-ester pool + 220 H+ + 425 PC-LD pool + 30 PE-LD pool + 160 SM pool -> LDL | endoplasmic reticulum | - | - | - Closed in the default model.
MAR05243 | VLDL remnant -> 165 2-lysolecithin pool + apoB100 + 7 apoE + 500 cholesterol + 1645 cholesterol-ester pool + H+ + 2165 PC-LD pool + 185 PE-LD pool + PI pool + 755 SM pool | lysosome | - | - | - Closed in the default model.
cholesterol-ester pool formation and breakdown | cholesterol-ester pool -> 0.0004 cholesterol-ester-10,13,16,19-docosa + 0.0004 cholesterol-ester-10,13,16-docosa + 0.0004 cholesterol-ester-10-hepta + 0.0004 cholesterol-ester-11,14,17-eico + 0.0004 cholesterol-ester-11,14-eicosa + 0.0004 cholesterol-ester-11-docose + 0.0004 cholesterol-ester-11-eico + 0.0004 cholesterol-ester-12,15,18,21-tetracosa + 0.0004 cholesterol-ester-13,16,19-doco + 0.0004 cholesterol-ester-13,16-docosa + 0.0004 cholesterol-ester-13-docose + 0.0004 cholesterol-ester-13-eicose + 0.0004 cholesterol-ester-13-octade + 0.0004 cholesterol-ester-15-tetra + 0.0278 cholesterol-ester-4,7,10,13,16,19-doco + 0.0038 cholesterol-ester-4,7,10,13,16-docosa + 0.0116 cholesterol-ester-5,8,11,14,17-eico + 0.0004 cholesterol-ester-5,8,11-eico + 0.0004 cholesterol-ester-5-tetra + 0.0004 cholesterol-ester-6,9,12,15,18,21-tetra + 0.0004 cholesterol-ester-6,9,12,15,18-tetraco + 0.0025 cholesterol-ester-6,9,12,15-octa + 0.0004 cholesterol-ester-6,9-octa + 0.0059 cholesterol-ester-7,10,13,16,19-docosa + 0.0014 cholesterol-ester-7,10,13,16-docosa + 0.0004 cholesterol-ester-7-hexa + 0.0004 cholesterol-ester-7-octade + 0.0004 cholesterol-ester-7-tetrade + 0.0115 cholesterol-ester-8,11,14,17-eico + 0.0004 cholesterol-ester-8,11-eico + 0.0004 cholesterol-ester-9,12,15,18,21-tetra + 0.0004 cholesterol-ester-9,12,15,18-tetraco + 0.0004 cholesterol-ester-9-eicose + 0.0004 cholesterol-ester-9-heptade + 0.0004 cholesterol-ester-9-octa + 0.0004 cholesterol-ester-9-tetrade + 0.1083 cholesterol-ester-arach + 0.025 cholesterol-ester-cis-vac + 0.0215 cholesterol-ester-dihomo-gamma + 0.0004 cholesterol-ester-docosa + 0.0004 cholesterol-ester-eico + 0.0029 cholesterol-ester-gamma-lin + 0.0004 cholesterol-ester-heneico + 0.0004 cholesterol-ester-hepta + 0.0004 cholesterol-ester-hexacosa + 0.0004 cholesterol-ester-hexecose + 0.0004 cholesterol-ester-laur + 0.1915 cholesterol-ester-lin + 0.0084 cholesterol-ester-linolen + 0.0133 cholesterol-ester-myrist + 0.0004 cholesterol-ester-nanode + 0.1545 cholesterol-ester-ol + 0.222 cholesterol-ester-palm + 0.0219 cholesterol-ester-palmn + 0.0004 cholesterol-ester-penta + 0.1498 cholesterol-ester-stea + 0.0004 cholesterol-ester-tetraco + 0.0004 cholesterol-ester-trico + 0.0004 cholesterol-ester-tridec | lysosome | - | - | - Closed in the default model.
MAR05244 | 165 2-lysolecithin pool + apoB100 + 7 apoE + 500 cholesterol + 1645 cholesterol-ester pool + H+ + 2165 PC-LD pool + 185 PE-LD pool + PI pool + 755 SM pool + 10385 TAG-VLDL pool -> VLDL | endoplasmic reticulum | - | - | - Closed in the default model.
MAR05247 | chylomicron remnant -> 2-lysolecithin pool + apoB48 + apoE + 2 cholesterol + 3 cholesterol-ester pool + 2 H+ + PC-LD pool + PE-LD pool + PI pool + PS-LD pool + SM pool + 90 TAG-chylomicron pool | lysosome | - | - | - Closed in the default model.
MAR09022 | TAG-extraction -> 0.5 TAG-chylomicron pool + 0.5 TAG-VLDL pool | extracellular | - | - | -
1-acylglycerol-3-phosphate pool formation and breakdown | 1-acylglycerol-3P pool <-> 0.0004 1-acylglycerol-3P-10,13,16,19-doco + 0.0004 1-acylglycerol-3P-10,13,16-docosa + 0.0004 1-acylglycerol-3P-10-heptade + 0.0004 1-acylglycerol-3P-11,14,17-eico + 0.0004 1-acylglycerol-3P-11,14-eicosa + 0.0004 1-acylglycerol-3P-11-docose + 0.0004 1-acylglycerol-3P-11-eico + 0.0004 1-acylglycerol-3P-12,15,18,21-tetra + 0.0004 1-acylglycerol-3P-13,16,19-doco + 0.0004 1-acylglycerol-3P-13,16-docosa + 0.0004 1-acylglycerol-3P-13-docose + 0.0004 1-acylglycerol-3P-13-eicose + 0.0004 1-acylglycerol-3P-13-octade + 0.0004 1-acylglycerol-3P-15-tetra + 0.0278 1-acylglycerol-3P-4,7,10,13,16,19-doco + 0.0038 1-acylglycerol-3P-4,7,10,13,16-docosa + 0.0116 1-acylglycerol-3P-5,8,11,14,17-eico + 0.0004 1-acylglycerol-3P-5,8,11-eico + 0.0004 1-acylglycerol-3P-5-tetrade + 0.0004 1-acylglycerol-3P-6,9,12,15,18,21-tetra + 0.0004 1-acylglycerol-3P-6,9,12,15,18-tetraco + 0.0025 1-acylglycerol-3P-6,9,12,15-octa + 0.0004 1-acylglycerol-3P-6,9-octa + 0.0059 1-acylglycerol-3P-7,10,13,16,19-docosa + 0.0014 1-acylglycerol-3P-7,10,13,16-docosa + 0.0004 1-acylglycerol-3P-7-hexade + 0.0004 1-acylglycerol-3P-7-octade + 0.0004 1-acylglycerol-3P-7-tetrade + 0.0115 1-acylglycerol-3P-8,11,14,17-eico + 0.0004 1-acylglycerol-3P-8,11-eico + 0.0004 1-acylglycerol-3P-9,12,15,18,21-tetra + 0.0004 1-acylglycerol-3P-9,12,15,18-tetraco + 0.0004 1-acylglycerol-3P-9-eicose + 0.0004 1-acylglycerol-3P-9-heptade + 0.0004 1-acylglycerol-3P-9-octade + 0.0004 1-acylglycerol-3P-9-tetrade + 0.1083 1-acylglycerol-3P-arach + 0.025 1-acylglycerol-3P-cis-vac + 0.0215 1-acylglycerol-3P-dihomo-gamma + 0.0004 1-acylglycerol-3P-docosa + 0.0004 1-acylglycerol-3P-eico + 0.0029 1-acylglycerol-3P-gamma-lin + 0.0004 1-acylglycerol-3P-heneico + 0.0004 1-acylglycerol-3P-heptade + 0.0004 1-acylglycerol-3P-hexacosa + 0.0004 1-acylglycerol-3P-hexecose + 0.0004 1-acylglycerol-3P-laur + 0.1915 1-acylglycerol-3P-lin + 0.0084 1-acylglycerol-3P-linolen + 0.0133 1-acylglycerol-3P-myrist + 0.0004 1-acylglycerol-3P-nanode + 0.1545 1-acylglycerol-3P-ol + 0.222 1-acylglycerol-3P-palm + 0.0219 1-acylglycerol-3P-palmn + 0.0004 1-acylglycerol-3P-pentade + 0.1498 1-acylglycerol-3P-stea + 0.0004 1-acylglycerol-3P-tetraco + 0.0004 1-acylglycerol-3P-trico + 0.0004 1-acylglycerol-3P-tridec | cytosol | - | - | -
MAR00561 | 0.0001 1-acylglycerol-3P-10,13,16,19-doco + 0.0001 1-acylglycerol-3P-10,13,16-docosa + 0.0001 1-acylglycerol-3P-10-heptade + 0.0001 1-acylglycerol-3P-11,14,17-eico + 0.0001 1-acylglycerol-3P-11,14-eicosa + 0.0001 1-acylglycerol-3P-11-docose + 0.0001 1-acylglycerol-3P-11-eico + 0.0001 1-acylglycerol-3P-12,15,18,21-tetra + 0.0001 1-acylglycerol-3P-13,16,19-doco + 0.0001 1-acylglycerol-3P-13,16-docosa + 0.0001 1-acylglycerol-3P-13-docose + 0.0001 1-acylglycerol-3P-13-eicose + 0.0001 1-acylglycerol-3P-13-octade + 0.0001 1-acylglycerol-3P-15-tetra + 0.0081 1-acylglycerol-3P-4,7,10,13,16,19-doco + 0.0016 1-acylglycerol-3P-4,7,10,13,16-docosa + 0.0003 1-acylglycerol-3P-5,8,11,14,17-eico + 0.0001 1-acylglycerol-3P-5,8,11-eico + 0.0001 1-acylglycerol-3P-5-tetrade + 0.0001 1-acylglycerol-3P-6,9,12,15,18,21-tetra + 0.0001 1-acylglycerol-3P-6,9,12,15,18-tetraco + 0.0025 1-acylglycerol-3P-6,9,12,15-octa + 0.0001 1-acylglycerol-3P-6,9-octa + 0.0018 1-acylglycerol-3P-7,10,13,16,19-docosa + 0.0032 1-acylglycerol-3P-7,10,13,16-docosa + 0.0229 1-acylglycerol-3P-7-hexade + 0.0001 1-acylglycerol-3P-7-octade + 0.0001 1-acylglycerol-3P-7-tetrade + 0.0001 1-acylglycerol-3P-8,11,14,17-eico + 0.0001 1-acylglycerol-3P-8,11-eico + 0.0001 1-acylglycerol-3P-9,12,15,18,21-tetra + 0.0001 1-acylglycerol-3P-9,12,15,18-tetraco + 0.0001 1-acylglycerol-3P-9-eicose + 0.0001 1-acylglycerol-3P-9-heptade + 0.0001 1-acylglycerol-3P-9-octade + 0.0001 1-acylglycerol-3P-9-tetrade + 0.0521 1-acylglycerol-3P-arach + 0.0217 1-acylglycerol-3P-cis-vac + 0.0023 1-acylglycerol-3P-dihomo-gamma + 0.0001 1-acylglycerol-3P-docosa + 0.0001 1-acylglycerol-3P-eico + 0.003 1-acylglycerol-3P-gamma-lin + 0.0001 1-acylglycerol-3P-heneico + 0.0001 1-acylglycerol-3P-heptade + 0.0001 1-acylglycerol-3P-hexacosa + 0.0001 1-acylglycerol-3P-hexecose + 0.0001 1-acylglycerol-3P-laur + 0.281 1-acylglycerol-3P-lin + 0.0119 1-acylglycerol-3P-linolen + 0.0024 1-acylglycerol-3P-myrist + 0.0001 1-acylglycerol-3P-nanode + 0.4226 1-acylglycerol-3P-ol + 0.12 1-acylglycerol-3P-palm + 0.0001 1-acylglycerol-3P-palmn + 0.0001 1-acylglycerol-3P-pentade + 0.0384 1-acylglycerol-3P-stea + 0.0001 1-acylglycerol-3P-tetraco + 0.0001 1-acylglycerol-3P-trico + 0.0001 1-acylglycerol-3P-tridec -> 1-acylglycerol-3P-bile-PC pool | cytosol | - | - | 3111757
acyl-CoA pool formation and breakdown | acyl-CoA pool -> 0.0004 (10Z)-heptadecenoyl-CoA + 0.0004 (11Z)-docosenoyl-CoA + 0.0004 (11Z)-eicosenoyl-CoA + 0.0004 (11Z,14Z)-eicosadienoyl-CoA + 0.0004 (11Z,14Z,17Z)-eicosatrienoyl-CoA + 0.0004 (13Z)-docosenoyl-CoA + 0.0004 (13Z)-eicosenoyl-CoA + 0.0004 (13Z)-octadecenoyl-CoA + 0.0004 (13Z,16Z)-docosadienoyl-CoA + 0.0004 (15Z)-tetracosenoyl-CoA + 0.0038 (4Z,7Z,10Z,13Z,16Z)-docosapentaenoyl-CoA + 0.0278 (4Z,7Z,10Z,13Z,16Z,19Z)-docosahexaenoyl-CoA + 0.0004 (5Z,8Z,11Z)-eicosatrienoyl-CoA + 0.0116 (5Z,8Z,11Z,14Z,17Z)-eicosapentaenoyl-CoA + 0.0004 (6Z,9Z)-octadecadienoyl-CoA + 0.0025 (6Z,9Z,12Z,15Z)-octadecatetraenoyl-CoA + 0.0004 (6Z,9Z,12Z,15Z,18Z)-tetracosapentaenoyl-CoA + 0.0004 (6Z,9Z,12Z,15Z,18Z,21Z)-tetracosahexaenoyl-CoA + 0.0004 (7Z)-octadecenoyl-CoA + 0.0004 (7Z)-tetradecenoyl-CoA + 0.0014 (7Z,10Z,13Z,16Z)-docosatetraenoyl-CoA + 0.0059 (7Z,10Z,13Z,16Z,19Z)-docosapentaenoyl-CoA + 0.0004 (8Z,11Z)-eicosadienoyl-CoA + 0.0115 (8Z,11Z,14Z,17Z)-eicosatetraenoyl-CoA + 0.0004 (9E)-octadecenoyl-CoA + 0.0004 (9E)-tetradecenoyl-CoA + 0.0004 (9Z,12Z,15Z,18Z)-tetracosatetraenoyl-CoA + 0.0004 (9Z,12Z,15Z,18Z,21Z)-tetracosapentaenoyl-CoA + 0.0004 10,13,16,19-docosatetraenoyl-CoA + 0.0004 10,13,16-docosatrienoyl-CoA + 0.0004 12,15,18,21-tetracosatetraenoyl-CoA + 0.0004 13,16,19-docosatrienoyl-CoA + 0.0004 5-tetradecenoyl-CoA + 0.0004 7-hexadecenoyl-CoA + 0.0004 9-eicosenoyl-CoA + 0.0004 9-heptadecenoyl-CoA + 0.1083 arachidonyl-CoA + 0.025 cis-vaccenoyl-CoA + 0.0215 dihomo-gamma-linolenoyl-CoA + 0.0004 docosanoyl-CoA + 0.0004 eicosanoyl-CoA + 0.0029 gamma-linolenoyl-CoA + 0.0004 heneicosanoyl-CoA + 0.0004 heptadecanoyl-CoA + 0.0004 hexacosanoyl-CoA + 0.0004 hexacosenoyl-CoA + 0.0004 lauroyl-CoA + 0.0084 linolenoyl-CoA + 0.1915 linoleoyl-CoA + 0.0133 myristoyl-CoA + 0.0004 nonadecanoyl-CoA + 0.1545 oleoyl-CoA + 0.0219 palmitoleoyl-CoA + 0.222 palmitoyl-CoA + 0.0004 pentadecanoyl-CoA + 0.1498 stearoyl-CoA + 0.0004 tetracosanoyl-CoA + 0.0004 tricosanoyl-CoA + 0.0004 tridecanoyl-CoA | cytosol | - | - | - Closed in the default model.
MAR00553 | 0.0001 (10Z)-heptadecenoyl-CoA + 0.0001 (11Z)-docosenoyl-CoA + 0.0001 (11Z)-eicosenoyl-CoA + 0.0001 (11Z,14Z)-eicosadienoyl-CoA + 0.0001 (11Z,14Z,17Z)-eicosatrienoyl-CoA + 0.0001 (13Z)-docosenoyl-CoA + 0.0001 (13Z)-eicosenoyl-CoA + 0.0001 (13Z)-octadecenoyl-CoA + 0.0001 (13Z,16Z)-docosadienoyl-CoA + 0.0001 (15Z)-tetracosenoyl-CoA + 0.0016 (4Z,7Z,10Z,13Z,16Z)-docosapentaenoyl-CoA + 0.0081 (4Z,7Z,10Z,13Z,16Z,19Z)-docosahexaenoyl-CoA + 0.0001 (5Z,8Z,11Z)-eicosatrienoyl-CoA + 0.0003 (5Z,8Z,11Z,14Z,17Z)-eicosapentaenoyl-CoA + 0.0001 (6Z,9Z)-octadecadienoyl-CoA + 0.0025 (6Z,9Z,12Z,15Z)-octadecatetraenoyl-CoA + 0.0001 (6Z,9Z,12Z,15Z,18Z)-tetracosapentaenoyl-CoA + 0.0001 (6Z,9Z,12Z,15Z,18Z,21Z)-tetracosahexaenoyl-CoA + 0.0001 (7Z)-octadecenoyl-CoA + 0.0001 (7Z)-tetradecenoyl-CoA + 0.0032 (7Z,10Z,13Z,16Z)-docosatetraenoyl-CoA + 0.0018 (7Z,10Z,13Z,16Z,19Z)-docosapentaenoyl-CoA + 0.0001 (8Z,11Z)-eicosadienoyl-CoA + 0.0001 (8Z,11Z,14Z,17Z)-eicosatetraenoyl-CoA + 0.0001 (9E)-octadecenoyl-CoA + 0.0001 (9E)-tetradecenoyl-CoA + 0.0001 (9Z,12Z,15Z,18Z)-tetracosatetraenoyl-CoA + 0.0001 (9Z,12Z,15Z,18Z,21Z)-tetracosapentaenoyl-CoA + 0.0001 10,13,16,19-docosatetraenoyl-CoA + 0.0001 10,13,16-docosatrienoyl-CoA + 0.0001 12,15,18,21-tetracosatetraenoyl-CoA + 0.0001 13,16,19-docosatrienoyl-CoA + 0.0001 5-tetradecenoyl-CoA + 0.0229 7-hexadecenoyl-CoA + 0.0001 9-eicosenoyl-CoA + 0.0001 9-heptadecenoyl-CoA + 0.0521 arachidonyl-CoA + 0.0217 cis-vaccenoyl-CoA + 0.0023 dihomo-gamma-linolenoyl-CoA + 0.0001 docosanoyl-CoA + 0.0001 eicosanoyl-CoA + 0.003 gamma-linolenoyl-CoA + 0.0001 heneicosanoyl-CoA + 0.0001 heptadecanoyl-CoA + 0.0001 hexacosanoyl-CoA + 0.0001 hexacosenoyl-CoA + 0.0001 lauroyl-CoA + 0.0119 linolenoyl-CoA + 0.281 linoleoyl-CoA + 0.0024 myristoyl-CoA + 0.0001 nonadecanoyl-CoA + 0.4226 oleoyl-CoA + 0.0001 palmitoleoyl-CoA + 0.12 palmitoyl-CoA + 0.0001 pentadecanoyl-CoA + 0.0384 stearoyl-CoA + 0.0001 tetracosanoyl-CoA + 0.0001 tricosanoyl-CoA + 0.0001 tridecanoyl-CoA -> acyl-CoA-bile-PC pool | cytosol | - | - | 3111757
cholesterol-ester pool formation and breakdown | cholesterol-ester pool -> 0.0004 cholesterol-ester-10,13,16,19-docosa + 0.0004 cholesterol-ester-10,13,16-docosa + 0.0004 cholesterol-ester-10-hepta + 0.0004 cholesterol-ester-11,14,17-eico + 0.0004 cholesterol-ester-11,14-eicosa + 0.0004 cholesterol-ester-11-docose + 0.0004 cholesterol-ester-11-eico + 0.0004 cholesterol-ester-12,15,18,21-tetracosa + 0.0004 cholesterol-ester-13,16,19-doco + 0.0004 cholesterol-ester-13,16-docosa + 0.0004 cholesterol-ester-13-docose + 0.0004 cholesterol-ester-13-eicose + 0.0004 cholesterol-ester-13-octade + 0.0004 cholesterol-ester-15-tetra + 0.0278 cholesterol-ester-4,7,10,13,16,19-doco + 0.0038 cholesterol-ester-4,7,10,13,16-docosa + 0.0116 cholesterol-ester-5,8,11,14,17-eico + 0.0004 cholesterol-ester-5,8,11-eico + 0.0004 cholesterol-ester-5-tetra + 0.0004 cholesterol-ester-6,9,12,15,18,21-tetra + 0.0004 cholesterol-ester-6,9,12,15,18-tetraco + 0.0025 cholesterol-ester-6,9,12,15-octa + 0.0004 cholesterol-ester-6,9-octa + 0.0059 cholesterol-ester-7,10,13,16,19-docosa + 0.0014 cholesterol-ester-7,10,13,16-docosa + 0.0004 cholesterol-ester-7-hexa + 0.0004 cholesterol-ester-7-octade + 0.0004 cholesterol-ester-7-tetrade + 0.0115 cholesterol-ester-8,11,14,17-eico + 0.0004 cholesterol-ester-8,11-eico + 0.0004 cholesterol-ester-9,12,15,18,21-tetra + 0.0004 cholesterol-ester-9,12,15,18-tetraco + 0.0004 cholesterol-ester-9-eicose + 0.0004 cholesterol-ester-9-heptade + 0.0004 cholesterol-ester-9-octa + 0.0004 cholesterol-ester-9-tetrade + 0.1083 cholesterol-ester-arach + 0.025 cholesterol-ester-cis-vac + 0.0215 cholesterol-ester-dihomo-gamma + 0.0004 cholesterol-ester-docosa + 0.0004 cholesterol-ester-eico + 0.0029 cholesterol-ester-gamma-lin + 0.0004 cholesterol-ester-heneico + 0.0004 cholesterol-ester-hepta + 0.0004 cholesterol-ester-hexacosa + 0.0004 cholesterol-ester-hexecose + 0.0004 cholesterol-ester-laur + 0.1915 cholesterol-ester-lin + 0.0084 cholesterol-ester-linolen + 0.0133 cholesterol-ester-myrist + 0.0004 cholesterol-ester-nanode + 0.1545 cholesterol-ester-ol + 0.222 cholesterol-ester-palm + 0.0219 cholesterol-ester-palmn + 0.0004 cholesterol-ester-penta + 0.1498 cholesterol-ester-stea + 0.0004 cholesterol-ester-tetraco + 0.0004 cholesterol-ester-trico + 0.0004 cholesterol-ester-tridec | endoplasmic reticulum | - | - | - Closed in the default model.
MAR00031 | 0.19 1,2-diacylglycerol-LD-TAG pool + 0.0014 1-acyl-PE pool + 0.0024 1-radyl-2-acyl-sn-glycero-3-phosphocholine + 0.0006 2-lysolecithin pool + 0.005 cholesterol + 0.34 cholesterol-ester pool + 0.0008 O-1-alk-1-enyl-2-acyl-sn-glycero-3-phosphoethanolamine + 0.0092 PC-LD pool + 0.0034 PE-LD pool + 0.0016 PI pool + 0.0002 PS-LD pool + 0.0004 SM pool + 0.44 TAG-LD pool + 0.005 fatty acid pool -> lipid droplet | cytosol | - | PLIN3 or FITM1 or PLIN2 or PLIN1 or PLIN4 or BSCL2 or CIDEA or FITM2 | - Closed in the default model.
MAR00032 | lipid droplet -> 0.19 1,2-diacylglycerol-LD-TAG pool + 0.0014 1-acyl-PE pool + 0.0024 1-radyl-2-acyl-sn-glycero-3-phosphocholine + 0.0006 2-lysolecithin pool + 0.005 cholesterol + 0.34 cholesterol-ester pool + 0.0008 O-1-alk-1-enyl-2-acyl-sn-glycero-3-phosphoethanolamine + 0.0092 PC-LD pool + 0.0034 PE-LD pool + 0.0016 PI pool + 0.0002 PS-LD pool + 0.0004 SM pool + 0.44 TAG-LD pool + 0.005 fatty acid pool | cytosol | - | PRKACA or PRKACB or PRKACG or FABP4 or PPP1CA or PPP1CC or PPP1CB | - Closed in the default model.
Fatty acid pool formation and breakdown | fatty acid pool -> 0.0004 (10Z)-heptadecenoic acid + 0.0004 (11Z,14Z)-eicosadienoic acid + 0.0004 (11Z,14Z,17Z)-eicosatrienoic acid + 0.0004 (13Z)-eicosenoic acid + 0.0004 (13Z)-octadecenoic acid + 0.0004 (13Z,16Z)-docosadienoic acid + 0.0038 (4Z,7Z,10Z,13Z,16Z)-DPA + 0.0004 (6Z,9Z)-octadecadienoic acid + 0.0004 (6Z,9Z,12Z,15Z,18Z)-TPA + 0.0004 (6Z,9Z,12Z,15Z,18Z,21Z)-THA + 0.0004 (7Z)-octadecenoic acid + 0.0004 (7Z)-tetradecenoic acid + 0.0004 (9E)-tetradecenoic acid + 0.0004 (9Z,12Z,15Z,18Z)-TTA + 0.0004 (9Z,12Z,15Z,18Z,21Z)-TPA + 0.0004 10,13,16,19-docosatetraenoic acid + 0.0004 10,13,16-docosatriynoic acid + 0.0004 12,15,18,21-tetracosatetraenoic acid + 0.0004 13,16,19-docosatrienoic acid + 0.0004 7-palmitoleic acid + 0.0004 8,11-eicosadienoic acid + 0.0004 9-eicosenoic acid + 0.0004 9-heptadecylenic acid + 0.0014 adrenic acid + 0.1083 arachidonate + 0.0004 behenic acid + 0.0004 cerotic acid + 0.0004 cis-cetoleic acid + 0.0004 cis-erucic acid + 0.0004 cis-gondoic acid + 0.025 cis-vaccenic acid + 0.0278 DHA + 0.0215 dihomo-gamma-linolenate + 0.0059 DPA + 0.0004 eicosanoate + 0.0004 elaidate + 0.0116 EPA + 0.0029 gamma-linolenate + 0.0004 henicosanoic acid + 0.0004 lauric acid + 0.0004 lignocerate + 0.1915 linoleate + 0.0084 linolenate + 0.0004 margaric acid + 0.0004 mead acid + 0.0133 myristic acid + 0.0004 nervonic acid + 0.0004 nonadecylic acid + 0.1545 oleate + 0.0115 omega-3-arachidonic acid + 0.222 palmitate + 0.0219 palmitolate + 0.0004 pentadecylic acid + 0.0004 physeteric acid + 0.1498 stearate + 0.0025 stearidonic acid + 0.0004 tricosanoic acid + 0.0004 tridecylic acid + 0.0004 ximenic acid | cytosol | - | - | - Closed in the default model.

Subsystem: Pool reactions